Bile acid metabolism in Escherichia coli 53638
Subsystem of AGORA2 Escherichia coli 53638, a genome-scale metabolic model of Escherichia coli 53638, version 2.01. It holds 6 reactions and 2 genes.

1. 7-alpha-hydroxysteroid dehydrogenase (7AHSDH)
   Cholate + NAD+ <=> 3alpha,12alpha-Dihydroxy-7-oxo-5beta-cholanate + H+ + NADH  (cytosol)

2. 7-alpha hydroxysteroid dehydrogenase, NAD+ dependent, cholate specific, periplasmatic (7AHSDHepp)
   Cholate [periplasm] + NAD+ [cytosol] <=> 3alpha,12alpha-Dihydroxy-7-oxo-5beta-cholanate [periplasm] + H+ [cytosol] + NADH [cytosol]

3. 7-alpha hydroxysteroid dehydrogenase, NAD+ dependent, chenodeoxycholate specific, periplasmatic (CDCA7aHSDHepp)
   chenodeoxycholate [periplasm] + NAD+ [cytosol] <=> 7-Dehydrochenodeoxycholate [periplasm] + H+ [cytosol] + NADH [cytosol]

4. Glycodeoxycholate hydrolysis by bile salt hydrolase (EC 3.5.1.24), periplasmatic (GDCABSHepp)
   Glycodeoxycholic Acid + H2O => deoxycholic acid + Glycine + H+  (periplasm)

5. rxn03289 (HC01459OR)
   3alpha,7alpha,12alpha,24-Tetrahydroxy-5beta-cholestanoyl-CoA + NAD+ <=> 3alpha,7alpha,12alpha-trihydroxy-24-oxo-5beta-cholestan-26-oyl-CoA(4-) + H+ + NADH  (cytosol)
   Genes: EC53638_RS09895 or EC53638_RS18040

6. Taurodeoxycholate hydrolysis by bile salt hydrolase (EC 3.5.1.24), periplasmatic (TDCABSHepp)
   H2O + Taurodeoxycholic acid => deoxycholic acid + Taurine  (periplasm)